Cardiolipin Biosynthesis CL(20:2(11Z,14Z)/22:6(4Z,7Z,10Z,13Z,16Z,19Z)/20:3(11Z,14Z,17Z)/20:4(5Z,8Z,11Z,14Z)) (SMP0343392)

Organism: Mus musculus
Category: Metabolite Pathway / Metabolic

Description
Cardiolipin (CL) is an important component of the inner mitochondrial membrane where it constitutes about 20% of the total lipid composition. It is essential for the optimal function of numerous enzymes that are involved in mitochondrial energy metabolism (Wikipedia). Cardiolipin biosynthesis occurs mainly in the mitochondria, but there also exists an alternative synthesis route for CDP-diacylglycerol that takes place in the endoplasmic reticulum. This second route may supplement this pathway. All membrane-localized enzymes are coloured dark green in the image. First, dihydroxyacetone phosphate (or glycerone phosphate) from glycolysis is used by the cytosolic enzyme glycerol-3-phosphate dehydrogenase [NAD(+)] to synthesize sn-glycerol 3-phosphate. Second, the mitochondrial outer membrane enzyme glycerol-3-phosphate acyltransferase esterifies an acyl-group to the sn-1 position of sn-glycerol 3-phosphate to form 1-acyl-sn-glycerol 3-phosphate (lysophosphatidic acid or LPA). Third, the enzyme 1-acyl-sn-glycerol-3-phosphate acyltransferase converts LPA into phosphatidic acid (PA or 1,2-diacyl-sn-glycerol 3-phosphate) by esterifying an acyl-group to the sn-2 position of the glycerol backbone. PA is then transferred to the inner mitochondrial membrane to continue cardiolipin synthesis. Fourth, magnesium-dependent phosphatidate cytidylyltransferase catalyzes the conversion of PA into CDP-diacylglycerol. Fifth, CDP-diacylglycerol--glycerol-3-phosphate 3-phosphatidyltransferase synthesizes phosphatidylglycerophosphate (PGP). Sixth, phosphatidylglycerophosphatase and protein-tyrosine phosphatase dephosphorylates PGP to form phosphatidylglycerol (PG). Last, cardiolipin synthase catalyzes the synthesis of cardiolipin by transferring a phosphatidyl group from a second CDP-diacylglycerol to PG. It requires a divalent metal cation cofactor.

References
PMID 3027100, PMID 3755721, PMID 3015943, PMID 1721057, PMID 16682971, PMID 16141072